A KEGG organism pathway
Organism: Mycobacterium sp. MOTT36Y (Prokaryotes > Bacteria > Actinomycetota > Mycobacterium)
Derived from the reference map by orthology, which does not show that the pathway is active here.

## Reactions
2-Hydroxycyclohexane-1-carbonyl-CoA => 2-Oxocyclohexane-1-carbonyl-CoA. 2-Hydroxycyclohexane-1-carbonyl-CoA + NAD+ <=> 2-Oxocyclohexane-1-carbonyl-CoA + NADH + H+ (R05582, EC 1.1.1.-). Catalysed by 2-hydroxycyclohexanecarboxyl-CoA dehydrogenase: W7S_00410, W7S_08015.
2-Oxo-2,3-dihydrofuran-5-acetate => 3-Oxoadipate. 2-Oxo-2,3-dihydrofuran-5-acetate + H2O <=> 3-Oxoadipate (R02991, EC 3.1.1.24). Catalysed by 3-oxoadipate enol-lactonase: W7S_24420.
Cyclohexane-1-carboxylate => trans-4-Hydroxycyclohexanecarboxylate. Cyclohexane-1-carboxylate + 2 Reduced ferredoxin + Oxygen + 2 H+ <=> trans-4-Hydroxycyclohexanecarboxylate + 2 Oxidized ferredoxin + H2O (R13327, EC 1.14.15.40). Catalysed by 3-phenylpropionate/trans-cinnamate dioxygenase ferredoxin reductase component: W7S_13005.
Catechol => 2-Hydroxymuconate semialdehyde. Catechol + Oxygen <=> 2-Hydroxymuconate semialdehyde (R00816, EC 1.13.11.2). Catalysed by catechol 2,3-dioxygenase: W7S_08125.
2-Hydroxymuconate semialdehyde => 2-Hydroxy-2,4-pentadienoate. 2-Hydroxy-2,4-pentadienoate + Formate <=> 2-Hydroxymuconate semialdehyde + H2O (R02604, EC 3.7.1.9). Catalysed by 2-hydroxymuconate-semialdehyde hydrolase: W7S_03620.
2-Hydroxy-2,4-pentadienoate => 4-Hydroxy-2-oxopentanoate. 2-Hydroxy-2,4-pentadienoate + H2O <=> 4-Hydroxy-2-oxopentanoate (R02601, EC 4.2.1.80). Catalysed by 2-keto-4-pentenoate hydratase: W7S_02620.
4-Hydroxy-2-oxopentanoate => Acetaldehyde + Pyruvate. Acetaldehyde + Pyruvate <=> 4-Hydroxy-2-oxopentanoate (R00750, EC 4.1.3.39). Catalysed by 4-hydroxy 2-oxovalerate aldolase: W7S_02630.
Acetaldehyde <=> Acetyl-CoA. Acetaldehyde + CoA + NAD+ <=> Acetyl-CoA + NADH + H+ (R00228, EC 1.2.1.10). Catalysed by acetaldehyde dehydrogenase: W7S_02625.
3-Oxoadipyl-CoA => Succinyl-CoA + Acetyl-CoA. Succinyl-CoA + Acetyl-CoA <=> CoA + 3-Oxoadipyl-CoA (R00829, EC 2.3.1.16). Catalysed by acetyl-CoA acyltransferase: W7S_03540, W7S_03790, W7S_05785, W7S_09785, W7S_17550, W7S_20215.
3,4-Dihydroxybenzoate => 3-Carboxy-cis,cis-muconate. 3,4-Dihydroxybenzoate + Oxygen <=> 3-Carboxy-cis,cis-muconate (R01631, EC 1.13.11.3). Catalysed by protocatechuate 3,4-dioxygenase, alpha subunit: W7S_16750; protocatechuate 3,4-dioxygenase, beta subunit: W7S_16755.
3-Carboxy-cis,cis-muconate => 2-Carboxy-2,5-dihydro-5-oxofuran-2-acetate. 2-Carboxy-2,5-dihydro-5-oxofuran-2-acetate <=> 3-Carboxy-cis,cis-muconate (R03307, EC 5.5.1.2). Catalysed by 3-carboxy-cis,cis-muconate cycloisomerase: W7S_16745.
2-Carboxy-2,5-dihydro-5-oxofuran-2-acetate <=> 2-Oxo-2,3-dihydrofuran-5-acetate. 2-Carboxy-2,5-dihydro-5-oxofuran-2-acetate <=> 2-Oxo-2,3-dihydrofuran-5-acetate + CO2 (R03470, EC 4.1.1.44). Catalysed by 4-carboxymuconolactone decarboxylase: W7S_02985, W7S_03915, W7S_10010, W7S_16940, W7S_18950.
Parapyruvate => Pyruvate. Parapyruvate <=> 2 Pyruvate (R00008, EC 4.1.3.17). Catalysed by 4-hydroxy-4-methyl-2-oxoglutarate aldolase: W7S_15830.
Pimeloyl-CoA => 6-Carboxyhex-2-enoyl-CoA. Pimeloyl-CoA + NAD+ <=> 6-Carboxyhex-2-enoyl-CoA + NADH + H+ (R05311, EC 1.3.1.62). Catalysed by pimeloyl-CoA dehydrogenase large subunit: W7S_07765; pimeloyl-CoA dehydrogenase small subunit: W7S_07760.
3-Hydroxypimeloyl-CoA => 3-Oxopimeloyl-CoA. 3-Hydroxypimeloyl-CoA + NAD+ <=> 3-Oxopimeloyl-CoA + NADH + H+ (R05305, EC 1.1.1.35). Catalysed by 3-hydroxyacyl-CoA dehydrogenase / enoyl-CoA hydratase / 3-hydroxybutyryl-CoA epimerase: W7S_04180.
3-Oxopimeloyl-CoA => Glutaryl-CoA. 3-Oxopimeloyl-CoA + CoA <=> Glutaryl-CoA + Acetyl-CoA (R05586, EC 2.3.1.16). Catalysed by acetyl-CoA acyltransferase: W7S_03540, W7S_03790, W7S_05785, W7S_09785, W7S_17550, W7S_20215.
Glutaryl-CoA => Crotonoyl-CoA. Glutaryl-CoA + Electron-transferring flavoprotein <=> Crotonoyl-CoA + Reduced electron-transferring flavoprotein + CO2 (R02488, EC 1.3.8.6). Catalysed by glutaryl-CoA dehydrogenase: W7S_23475.
Crotonoyl-CoA => (S)-3-Hydroxybutanoyl-CoA. (S)-3-Hydroxybutanoyl-CoA <=> Crotonoyl-CoA + H2O (R03026, EC 4.2.1.17). Catalysed by enoyl-CoA hydratase: W7S_05385, W7S_07400, W7S_15625, W7S_18680; 3-hydroxyacyl-CoA dehydrogenase / enoyl-CoA hydratase / 3-hydroxybutyryl-CoA epimerase: W7S_04180.
(S)-3-Hydroxybutanoyl-CoA => Acetoacetyl-CoA. (S)-3-Hydroxybutanoyl-CoA + NADP+ <=> Acetoacetyl-CoA + NADPH + H+ (R01976, EC 1.1.1.157). Catalysed by 3-hydroxybutyryl-CoA dehydrogenase: W7S_22990.
Acetoacetyl-CoA => Acetyl-CoA. 2 Acetyl-CoA <=> CoA + Acetoacetyl-CoA (R00238, EC 2.3.1.16, 2.3.1.9). Catalysed by acetyl-CoA C-acetyltransferase: W7S_02505, W7S_02570, W7S_02675, W7S_04175, W7S_04470, W7S_04675, W7S_05400, W7S_06730, W7S_06860, W7S_06980, W7S_08275, W7S_08285, W7S_08680, W7S_10965, W7S_13015, W7S_13740, W7S_18865, W7S_24175; acetyl-CoA acyltransferase: W7S_03540, W7S_03790, W7S_05785, W7S_09785, W7S_17550, W7S_20215.
4-Carboxy-4-hydroxy-2-oxoadipate <=> Oxaloacetate + Pyruvate (R00350, EC 4.1.3.17). Catalysed by 4-hydroxy-4-methyl-2-oxoglutarate aldolase: W7S_15830.
3-Sulfocatechol => 2-Hydroxymuconate. 3-Sulfocatechol + Oxygen + H2O <=> 2-Hydroxymuconate + Sulfite (R07795, EC 1.13.11.2). Catalysed by catechol 2,3-dioxygenase: W7S_08125.

## Compounds on the reference map, across all species
Pyruvate; Acetyl-CoA; Oxaloacetate; Acetaldehyde; Catechol; Succinyl-CoA; Phenol; 4-Hydroxybenzoate; Benzoate; 2,3-Dihydroxybenzoate; 3,4-Dihydroxybenzoate; Acetoacetyl-CoA; Benzoyl-CoA; Glutaryl-CoA; Hydroquinone; 3-Hydroxybenzoate; 2-Hydroxy-2,4-pentadienoate; 2,5-Dihydroxybenzoate; 2-Hydroxymuconate semialdehyde; 3-Oxoadipate; Crotonoyl-CoA; Pimeloyl-CoA; (S)-3-Hydroxybutanoyl-CoA; 3-Carboxy-cis,cis-muconate; 2-Carboxy-2,5-dihydro-5-oxofuran-2-acetate; Benzene; 2-Maleylacetate; 3-Oxoadipyl-CoA; Glutaconyl-1-CoA; cis,cis-Muconate; 2-Hydroxymuconate; 4-Methoxybenzoate; Benzene-1,2,4-triol; 4-Hydroxybenzoyl-CoA; gamma-Oxalocrotonate; 2-Oxo-2,3-dihydrofuran-5-acetate; 4-Hydroxy-2-oxopentanoate; 2-Pyrone-4,6-dicarboxylate; 3-Hydroxy-cis,cis-muconate; cis-1,2-Dihydrobenzene-1,2-diol; 4-Carboxy-4-hydroxy-2-oxoadipate; (1E,3E)-4-Hydroxybuta-1,3-diene-1,2,4-tricarboxylate; (1E)-4-Oxobut-1-ene-1,2,4-tricarboxylate; 3-Carboxy-2-hydroxymuconate semialdehyde; 4-Carboxy-2-hydroxymuconate semialdehyde; 3-Carboxy-2,5-dihydro-5-oxofuran-2-acetate; 2-Hydroxy-2-hydropyrone-4,6-dicarboxylate; Parapyruvate; 4-Methylene-2-oxoglutarate; (1R,6S)-1,6-Dihydroxycyclohexa-2,4-diene-1-carboxylate; Cyclohexa-1,5-diene-1-carbonyl-CoA; 2-Aminobenzenesulfonate; 3-Sulfocatechol; 3-Hydroxypimeloyl-CoA; 3-Oxopimeloyl-CoA; 6-Carboxyhex-2-enoyl-CoA; 6-Hydroxycyclohex-1-ene-1-carbonyl-CoA; Cyclohexa-2,5-diene-1-carbonyl-CoA; Cyclohexa-1,4-diene-1-carbonyl-CoA; Cyclohex-1-ene-1-carbonyl-CoA; 2-Hydroxycyclohexane-1-carbonyl-CoA; 2-Oxocyclohexane-1-carbonyl-CoA; 6-Oxocyclohex-1-ene-1-carbonyl-CoA; Cyclohexane-1-carboxylate; Cyclohexane-1-carbonyl-CoA; (S)-5-Oxo-2,5-dihydrofuran-2-acetate

The pathway described above: Benzoate degradation - Mycobacterium sp. MOTT36Y
KEGG pathway mmm00362
Class: Metabolism > Xenobiotics biodegradation and metabolism

## Modules complete in this genome
Catechol meta-cleavage, catechol => acetyl-CoA / 4-methylcatechol => propanoyl-CoA (M00569)
